Reactions with no subsystem in an organism or community that the file does not name (part 1 of 3)
Subsystem of Azorhizobium_SEED_model (AzizBenA/iABA974_SoF1_GEM), a genome-scale metabolic model of an organism or community that the file does not name. It holds 360 reactions and 315 genes.

- H2O + N-Acyl-L-aspartate ⇌ L-Aspartate + Carboxylic acid in the cytosol_0. N-Acyl-L-aspartate amidohydrolase (EC 3.5.1.15), encoded by fig|6666666.1103130.peg.1182.
- H2O + gly-asp-L ⇌ Glycine + L-Aspartate in the cytosol_0. aminopeptidase (EC 3.4.13.18), encoded by fig|6666666.1103130.peg.4163 or fig|6666666.1103130.peg.1276 or fig|6666666.1103130.peg.3792 or fig|6666666.1103130.peg.9.
- H2O + Gly-Phe ⇌ Glycine + L-Phenylalanine in the cytosol_0. Gly-Phe aminopeptidase (EC 3.4.11.2), encoded by fig|6666666.1103130.peg.4163 or fig|6666666.1103130.peg.1276 or fig|6666666.1103130.peg.3792 or fig|6666666.1103130.peg.9.
- H2O + L-alanylglycine ⇌ Glycine + L-Alanine in the cytosol_0. aminopeptidase (EC 3.4.13.18), encoded by fig|6666666.1103130.peg.4163 or fig|6666666.1103130.peg.1276 or fig|6666666.1103130.peg.3792 or fig|6666666.1103130.peg.9.
- H2O + Gly-Tyr ⇌ Glycine + L-Tyrosine in the cytosol_0. Gly-Try aminopeptidase (EC 3.4.11.2), encoded by fig|6666666.1103130.peg.4163 or fig|6666666.1103130.peg.1276 or fig|6666666.1103130.peg.3792 or fig|6666666.1103130.peg.9.
- H2O + Gly-Gln ⇌ Glycine + L-Glutamine in the cytosol_0. aminopeptidase (EC 3.4.13.18), encoded by fig|6666666.1103130.peg.4163 or fig|6666666.1103130.peg.1276 or fig|6666666.1103130.peg.3792 or fig|6666666.1103130.peg.9.
- H2O + Gly-Cys ⇌ Glycine + L-Cysteine in the cytosol_0. Gly-Cys aminopeptidase (EC 3.4.11.2), encoded by fig|6666666.1103130.peg.4163 or fig|6666666.1103130.peg.1276 or fig|6666666.1103130.peg.3792 or fig|6666666.1103130.peg.9.
- H2O + gly-glu-L ⇌ L-Glutamate + Glycine in the cytosol_0. methionyl aminopeptidase, encoded by fig|6666666.1103130.peg.4163 or fig|6666666.1103130.peg.1276 or fig|6666666.1103130.peg.3792 or fig|6666666.1103130.peg.9.
- ATP + L-Glutamate + 10-Formyltetrahydrofolate → ADP + Phosphate + H+ + 10-Formyl-THF-L-glutamate in the cytosol_0. 10-Formyltetrahydrofolate:L-glutamate ligase (ADP-forming) (EC 6.3.2.12, 6.3.2.17), encoded by fig|6666666.1103130.peg.4608 and fig|6666666.1103130.peg.4608.
- H2O + ala-L-glu-L ⇌ L-Glutamate + L-Alanine in the cytosol_0. methionyl aminopeptidase, encoded by fig|6666666.1103130.peg.4163 or fig|6666666.1103130.peg.1276 or fig|6666666.1103130.peg.3792 or fig|6666666.1103130.peg.9.
- 2-Oxoglutarate + 4-Hydroxy-L-glutamate ⇌ L-Glutamate + 4-Hydroxy-2-oxoglutarate in the cytosol_0. 4-Hydroxy-L-glutamate:2-oxoglutarate aminotransferase (EC 2.6.1.23), encoded by fig|6666666.1103130.peg.1641 or fig|6666666.1103130.peg.2049 or fig|6666666.1103130.peg.2889 or fig|6666666.1103130.peg.3446 or fig|6666666.1103130.peg.817 or fig|6666666.1103130.peg.427 or fig|6666666.1103130.peg.484.
- L-Glutamate + H+ + L-3-Cyanoalanine → H2O + CO2 + gamma-Glutamyl-3-aminopropiononitrile in the cytosol_0. gamma glutamyltranspeptidase family protein (EC 2.3.2.2), encoded by fig|6666666.1103130.peg.4264 or fig|6666666.1103130.peg.1796 or fig|6666666.1103130.peg.41 or fig|6666666.1103130.peg.1202.
- ATP + L-Glutamate + H+ ⇌ ADP + L-Glutamyl 1-phosphate in the cytosol_0. ATP:L-glutamate 1-phosphotransferase (EC 2.7.2.13), encoded by fig|6666666.1103130.peg.1952.
- 0.010648 Phosphatidylglycerol dioctadecanoyl + 0.219088 L-Glutamine + 0.0250106 core oligosaccharide lipid A + 0.00309647 FAD + 0.219088 L-Glutamate + 0.00309647 Heme + DNA replication + 0.375389 L-Leucine + 0.00309647 Mg + 0.0472019 L-Tryptophan + 0.00309647 K+ + 0.211073 L-Threonine + 0.00309647 10-Formyltetrahydrofolate + 0.00309647 2-Demethylmenaquinone 8 + 0.200831 L-Aspartate + 0.285438 L-Lysine + 0.00309647 ACP + 0.010648 Isoheptadecanoylcardiolipin (B. subtilis) + 0.00309647 Siroheme + 0.010648 phosphatidylethanolamine dioctadecanoyl + 0.120677 L-Tyrosine + 0.00309647 Menaquinone 8 + 0.010648 Anteisoheptadecanoylcardiolipin (B. subtilis) + 0.00309647 5-Methyltetrahydrofolate + 0.0841036 CTP + 0.135407 GTP + 0.00309647 CoA + 40.1102 ATP + 0.00309647 Cu2+ + 0.00309647 Tetrahydrofolate + 0.154519 L-Phenylalanine + 0.0761465 L-Cysteine + 0.010648 Diisoheptadecanoylphosphatidylglycerol + 0.00309647 NAD + 0.010648 Stearoylcardiolipin (B. subtilis) + 0.00309647 Spermidine + 0.00309647 Putrescine + Protein biosynthesis + 0.010648 Dianteisoheptadecanoylphosphatidylethanolamine + 0.352233 L-Valine + 0.246697 L-Arginine + 0.427934 L-Alanine + 0.0160207 dCTP + 0.0792636 L-Histidine + 0.00309647 Pyridoxal phosphate + RNA transcription + 0.0908319 UTP + 0.184355 L-Proline + 0.241799 L-Isoleucine + 0.00309647 Ca2+ + 0.00309647 NADP + 0.00309647 fe3 + 0.127801 L-Methionine + 0.00309647 GSH + 0.00309647 Mn2+ + 0.00309647 Fe2+ + 0.0160207 dGTP + 0.00309647 TPP + 0.0160207 dATP + 35.5403 H2O + 0.00309647 Sulfate + 0.00309647 Co2+ + 0.010648 Dianteisoheptadecanoylphosphatidylglycerol + 0.200831 L-Asparagine + 0.0250106 Peptidoglycan polymer (n subunits) + 0.50987 Glycine + 0.010648 Diisoheptadecanoylphosphatidylethanolamine + 0.00309647 Calomide + 0.179456 L-Serine + 0.00309647 Riboflavin + 0.00309647 Cl- + 0.00309647 S-Adenosyl-L-methionine + 0.0160207 TTP + 0.00309647 Ubiquinone-8 + 0.0250106 Bactoprenyl diphosphate + 0.00309647 Zn2+ → 0.484601 PPi + Biomass + 0.00309647 apo-ACP + 39.9969 Phosphate + 40 H+ + 0.00309647 Cobinamide + 40 ADP + 0.0250106 Peptidoglycan polymer (n-1 subunits) + 0.00309647 Dimethylbenzimidazole in the cytosol_0. GramNegativeBiomass auto biomass, no gene assigned.
- Undecaprenyl-diphospho-N-acetylmuramoyl--N-acetylglucosamine-L-ala-D-glu-meso-2-6-diaminopimeloyl-D-ala-D-ala + Peptidoglycan polymer (n-1 subunits) ⇌ Bactoprenyl diphosphate + Peptidoglycan polymer (n subunits) in the cytosol_0. Peptidoglycan subunit synthesis, encoded by fig|6666666.1103130.peg.3559 or fig|6666666.1103130.peg.3809 or fig|6666666.1103130.peg.987 or fig|6666666.1103130.peg.4104.
- H2O + ala-L-Thr-L ⇌ L-Alanine + L-Threonine in the cytosol_0. methionyl aminopeptidase, encoded by fig|6666666.1103130.peg.4163 or fig|6666666.1103130.peg.1276 or fig|6666666.1103130.peg.3792 or fig|6666666.1103130.peg.9.
- H2O + Ala-Gln ⇌ L-Alanine + L-Glutamine in the cytosol_0. aminopeptidase (EC 3.4.13.18), encoded by fig|6666666.1103130.peg.4163 or fig|6666666.1103130.peg.1276 or fig|6666666.1103130.peg.3792 or fig|6666666.1103130.peg.9.
- H2O + ala-L-asp-L ⇌ L-Alanine + L-Aspartate in the cytosol_0. aminopeptidase (EC 3.4.13.18), encoded by fig|6666666.1103130.peg.4163 or fig|6666666.1103130.peg.1276 or fig|6666666.1103130.peg.3792 or fig|6666666.1103130.peg.9.
- H2O + Ala-His ⇌ L-Alanine + L-Histidine in the cytosol_0. aminopeptidase (EC 3.4.13.18), encoded by fig|6666666.1103130.peg.4163 or fig|6666666.1103130.peg.1276 or fig|6666666.1103130.peg.3792 or fig|6666666.1103130.peg.9.
- H2O + H+ + met-L-ala-L ⇌ L-Alanine + L-Methionine in the cytosol_0. methionyl aminopeptidase, encoded by fig|6666666.1103130.peg.4163 or fig|6666666.1103130.peg.1276 or fig|6666666.1103130.peg.3792 or fig|6666666.1103130.peg.9.
- H2O + Gly-Met ⇌ Glycine + L-Methionine in the cytosol_0. aminopeptidase (EC 3.4.13.18), encoded by fig|6666666.1103130.peg.4163 or fig|6666666.1103130.peg.1276 or fig|6666666.1103130.peg.3792 or fig|6666666.1103130.peg.9.
- H2O + Gly-Leu ⇌ Glycine + L-Leucine in the cytosol_0. Gly-Leu aminopeptidase (EC 3.4.11.2), encoded by fig|6666666.1103130.peg.4163 or fig|6666666.1103130.peg.1276 or fig|6666666.1103130.peg.3792 or fig|6666666.1103130.peg.9.
- H2O + Glycodeoxycholate ⇌ Glycine + Deoxycholate in the cytosol_0. Glycodeoxycholate amidohydrolase (EC 3.5.1.24), encoded by fig|6666666.1103130.peg.3560.
- H2O + gly-asn-L ⇌ Glycine + L-Asparagine in the cytosol_0. methionyl aminopeptidase, encoded by fig|6666666.1103130.peg.4163 or fig|6666666.1103130.peg.1276 or fig|6666666.1103130.peg.3792 or fig|6666666.1103130.peg.9.
- H2O + Taurodeoxycholate ⇌ Taurine + Deoxycholate in the cytosol_0. Taurodeoxycholate amidohydrolase (EC 3.5.1.24), encoded by fig|6666666.1103130.peg.3560.
- H2O + H+ + N(alpha)-Benzyloxycarbonyl-L-leucine ⇌ CO2 + L-Leucine + Phenylcarbinol in the cytosol_0. N(alpha)-Benzyloxycarbonyl-L-leucine urethanehydrolase (EC 3.5.1.64), encoded by fig|6666666.1103130.peg.3468 or fig|6666666.1103130.peg.1136.
- Acetyl-CoA + L-Histidine ⇌ CoA + H+ + N-Acetyl-L-histidine in the cytosol_0. Acetyl-CoA:L-histidine N-acetyltransferase (EC 2.3.1.33), encoded by fig|6666666.1103130.peg.199.
- H2O + 2 NAD + L-Histidinol ⇌ 2 NADH + 3 H+ + L-Histidine in the cytosol_0. L-Histidinol:NAD+ oxidoreductase (EC 1.1.1.23), encoded by fig|6666666.1103130.peg.1562.
- ATP + L-Tyrosine + L-Cysteine + 1-deoxy-D-xylulose5-phosphate → H2O + CO2 + PPi + AMP + L-Alanine + 2 H+ + 4-Methyl-5--2-phosphoethyl-thiazole + 4-Hydroxy-benzylalcohol in the cytosol_0. thiazole phosphate synthesis, encoded by unknown gene and (fig|6666666.1103130.peg.931 or fig|6666666.1103130.peg.3505) and unknown genes.
- H2O + Steryl ester ⇌ Carboxylic acid + H+ + Sterol in the cytosol_0. Steryl-ester acylhydrolase (EC 3.1.1.13), encoded by fig|6666666.1103130.peg.960.
- H2O + Amide ⇌ NH3 + Carboxylic acid in the cytosol_0. rxn07056 (EC 3.5.1.1, 3.5.1.12, 3.5.1.19), encoded by (fig|6666666.1103130.peg.2285 or fig|6666666.1103130.peg.3244) or fig|6666666.1103130.peg.1868.
- ATP + CoA + fa6 → PPi + AMP + fa6coa in the cytosol_0. FACOAL160(ISO) (EC 6.2.1.3), encoded by fig|6666666.1103130.peg.2392 or fig|6666666.1103130.peg.2790 or fig|6666666.1103130.peg.4055 or fig|6666666.1103130.peg.1600 or fig|6666666.1103130.peg.3601 or fig|6666666.1103130.peg.4262 or fig|6666666.1103130.peg.1664 or fig|6666666.1103130.peg.3653 or fig|6666666.1103130.peg.963 or fig|6666666.1103130.peg.4287 or fig|6666666.1103130.peg.3492 or fig|6666666.1103130.peg.1460 or fig|6666666.1103130.peg.1458 or fig|6666666.1103130.peg.4328 or fig|6666666.1103130.peg.4320 or fig|6666666.1103130.peg.2203 or fig|6666666.1103130.peg.1643 or fig|6666666.1103130.peg.4288 or fig|6666666.1103130.peg.445.
- CoA + 2 H+ + 14-methyl-pentadecanoyl-ACP ⇌ fa6coa + ACP in the cytosol_0. 14-methyl-pentadecanoyl-ACP:[acyl-carrier-protein] transferase (EC 2.3.1.0), encoded by fig|6666666.1103130.peg.1018.
- CoA + Myristoyl-ACP ⇌ Myristoyl-CoA + ACP in the cytosol_0. Acyl carrier protein acetyltransferase, encoded by fig|6666666.1103130.peg.1018.
- CoA + H+ + Octodecanoyl-ACP ⇌ strcoa + ACP in the cytosol_0. stearyl-ACP:[acyl-carrier-protein] transferase (EC 2.3.1.3), encoded by fig|6666666.1103130.peg.1018.
- CoA + 2 H+ + 13-methyl-tetra-decanoyl-ACP ⇌ fa3coa + ACP in the cytosol_0. 13-methyl-tetra-decanoyl-ACP:[acyl-carrier-protein] transferase (EC 2.3.1.0), encoded by fig|6666666.1103130.peg.1018.
- 2-Methylbutyryl-CoA + ACP ⇌ CoA + H+ + 2-methylbutyryl-ACP in the cytosol_0. 2-methylbutanoyl-CoA:[acyl-carrier-protein] transferase (EC 2.3.1.0), encoded by fig|6666666.1103130.peg.1018.
- Malonyl-acyl-carrierprotein- + 2-methylbutyryl-ACP → CO2 + ACP + 4-methyl-3-oxo-hexanoyl-ACP in the cytosol_0. 4-methyl-3-oxo-hexanoyl-ACP:malonyl-[acyl-carrier-protein] C-acyltransferase (decarboxylating) (EC 2.3.1.0), encoded by (fig|6666666.1103130.peg.2000 or fig|6666666.1103130.peg.1014) and fig|6666666.1103130.peg.3064.
- Isobutyryl-CoA + ACP ⇌ CoA + H+ + isobutyryl-ACP in the cytosol_0. 2-methylpropionyl-CoA:[acyl-carrier-protein] transferase (EC 2.3.1.0), encoded by fig|6666666.1103130.peg.1018.
- Malonyl-acyl-carrierprotein- + isobutyryl-ACP → CO2 + ACP + 4-methyl-3-oxo-pentanoyl-ACP in the cytosol_0. 2-methylpropionyl-ACP:malonyl-[acyl-carrier-protein] C-acyltransferase (decarboxylating) (EC 2.3.1.0), encoded by (fig|6666666.1103130.peg.2000 or fig|6666666.1103130.peg.1014) and fig|6666666.1103130.peg.3064.
- CoA + 2 H+ + 14-methyl-hexa-decanoyl-ACP ⇌ fa12coa + ACP in the cytosol_0. 14-methyl-hexa-decanoyl-ACP:[acyl-carrier-protein] transferase (EC 2.3.1.0), encoded by fig|6666666.1103130.peg.1018.
- fa12coa + Glycerol-3-phosphate → CoA + 1-anteisoheptadecanoyl-sn-glycerol 3-phosphate in the cytosol_0. anteisoheptadecanoyl-glycerol-3-phosphate O-acyltransferase (EC 2.3.1.15), encoded by unknown gene.
- fa12coa + 1-anteisoheptadecanoyl-sn-glycerol 3-phosphate → H+ + CoA + 1,2-dianteisoheptadecanoyl-sn-glycerol 3-phosphate in the cytosol_0. anteisoheptadecanoyl-1-acylglycerol-3-phosphate O-acyltransferase (EC 2.3.1.51), encoded by unknown gene.
- CTP + 1,2-dianteisoheptadecanoyl-sn-glycerol 3-phosphate ⇌ PPi + H+ + CDP-1,2-dianteisoheptadecanoylglycerol in the cytosol_0. anteisoheptadecanoyl-phosphatidate cytidylyltransferase (EC 2.7.7.41), encoded by fig|6666666.1103130.peg.3236.
- L-Serine + CDP-1,2-dianteisoheptadecanoylglycerol → CMP + 2 H+ + Dianteisoheptadecanoylphosphatidylserine in the cytosol_0. anteisoheptadecanoyl-CDPdiacylglycerol-serine O-phosphatidyltransferase (EC 2.7.8.8), encoded by fig|6666666.1103130.peg.3580.
- 2 H+ + Dianteisoheptadecanoylphosphatidylserine ⇌ CO2 + Dianteisoheptadecanoylphosphatidylethanolamine in the cytosol_0. anteisoheptadecanoyl-phosphatidylserine decarboxylase (EC 4.1.1.65), encoded by fig|6666666.1103130.peg.3581.
- Glycerol-3-phosphate + CDP-1,2-dianteisoheptadecanoylglycerol ⇌ CMP + Dianteisoheptadecanoylphosphatidylglycerophosphate in the cytosol_0. anteisoheptadecanoyl-CDPdiacylglycerol:sn-glycerol-3-phosphate 3-phosphatidyltransferase (EC 2.7.8.5), encoded by fig|6666666.1103130.peg.4482.
- H2O + Dianteisoheptadecanoylphosphatidylglycerophosphate → Phosphate + H+ + Dianteisoheptadecanoylphosphatidylglycerol in the cytosol_0. anteisoheptadecanoyl-Phosphatidylglycerophosphate phosphohydrolase (EC 3.1.3.27), encoded by unknown gene.
- 2 Dianteisoheptadecanoylphosphatidylglycerol → Glycerol + Anteisoheptadecanoylcardiolipin (B. subtilis) in the cytosol_0. anteisoheptadecanoyl-cardiolipin synthase, encoded by unknown gene.
- H2O + Glycerophosphoglycerol ⇌ H+ + Glycerol-3-phosphate + Glycerol in the cytosol_0. Glycerophosphodiester phosphodiesterase (Glycerophosphoglycerol) (EC 3.1.4.46), encoded by fig|6666666.1103130.peg.3279.
- Glycerol-3-phosphate + CDP-1,2-diisopentadecanoylglycerol ⇌ CMP + Diisopentadecanoylphosphatidylglycerophosphate in the cytosol_0. isopentadecanoyl-CDPdiacylglycerol:sn-glycerol-3-phosphate 3-phosphatidyltransferase (EC 2.7.8.5), encoded by fig|6666666.1103130.peg.4482.
- H2O + 2-dodecanoyl-sn-glycerol 3-phosphate ⇌ 2 H+ + Glycerol-3-phosphate + ddca in the cytosol_0. Lysophospholipase L2 (2-acylglycerophosphotidate, n-C12:0) (EC 3.1.1.5), encoded by fig|6666666.1103130.peg.1139.
- H2O + 1-dodecanoyl-sn-glycerol 3-phosphate ⇌ H+ + Glycerol-3-phosphate + ddca in the cytosol_0. Lysophospholipase L1 (2-acylglycerophosphotidate, n-C12:0) (periplasm) (EC 3.1.1.5), encoded by fig|6666666.1103130.peg.1139.
- H2O + 2-octadec-11-enoyl-sn-glycerol 3-phosphate ⇌ 2 H+ + Glycerol-3-phosphate + octadecenoate in the cytosol_0. Lysophospholipase L2 (2-acylglycerophosphotidate, n-C18:1) (EC 3.1.1.5), encoded by fig|6666666.1103130.peg.1139.
- H2O + 1-octadec-11-enoyl-sn-glycerol 3-phosphate ⇌ 2 H+ + Glycerol-3-phosphate + octadecenoate in the cytosol_0. Lysophospholipase L1 (2-acylglycerophosphotidate, n-C18:1) (periplasm) (EC 3.1.1.5), encoded by fig|6666666.1103130.peg.1139.
- Glycerol-3-phosphate + CDP-1,2-dianteisopentadecanoylglycerol ⇌ CMP + Dianteisopentadecanoylphosphatidylglycerophosphate in the cytosol_0. anteisopentadecanoyl-CDPdiacylglycerol:sn-glycerol-3-phosphate 3-phosphatidyltransferase (EC 2.7.8.5), encoded by fig|6666666.1103130.peg.4482.
- H2O + 1-hexadecanoyl-sn-glycerol 3-phosphate ⇌ 2 H+ + Glycerol-3-phosphate + Palmitate in the cytosol_0. Lysophospholipase L1 (2-acylglycerophosphotidate, n-C16:0) (periplasm) (EC 3.1.1.5), encoded by fig|6666666.1103130.peg.1139.
- Glycerol-3-phosphate + CDP-1,2-dihexadecanoylglycerol ⇌ CMP + Phosphatidylglycerophosphate dihexadecanoyl in the cytosol_0. Phosphatidylglycerol synthase (n-C16:0) (EC 2.7.8.5), encoded by fig|6666666.1103130.peg.4482.
- Glycerol-3-phosphate + CDP-1,2-dioctadec-11-enoylglycerol ⇌ CMP + Phosphatidylglycerophosphate dioctadec-11-enoyl in the cytosol_0. Phosphatidylglycerol synthase (n-C18:1) (EC 2.7.8.5), encoded by fig|6666666.1103130.peg.4482.
- H2O + 2-octadecanoyl-sn-glycerol 3-phosphate ⇌ 2 H+ + Glycerol-3-phosphate + ocdca in the cytosol_0. Lysophospholipase L2 (2-acylglycerophosphotidate, n-C18:0) (EC 3.1.1.5), encoded by fig|6666666.1103130.peg.1139.
- Glycerol-3-phosphate + Q ⇌ Glycerone-phosphate + QH2 in the cytosol_0. sn-glycerol 3-phosphate:ubiquinone oxidoreductase (EC 1.1.5.3), encoded by fig|6666666.1103130.peg.2325.
- Glycerol-3-phosphate + Chinone ⇌ Glycerone-phosphate + Quinol in the cytosol_0. sn-glycerol 3-phosphate:quinone oxidoreductase (EC 1.1.5.3), encoded by fig|6666666.1103130.peg.2325.
- H2O + Glycerone-phosphate → Phosphate + Glycerone in the cytosol_0. Glycerone phosphate phosphohydrolase (alkaline optimum) (EC 3.1.3.1, 3.1.3.2), encoded by fig|6666666.1103130.peg.1471 or fig|6666666.1103130.peg.1855.
- H2O + 1-octadecanoyl-sn-glycerol 3-phosphate ⇌ H+ + Glycerol-3-phosphate + ocdca in the cytosol_0. Lysophospholipase L1 (2-acylglycerophosphotidate, n-C18:0) (periplasm) (EC 3.1.1.5), encoded by fig|6666666.1103130.peg.1139.
- Glycerol-3-phosphate + CDP-1,2-diisohexadecanoylglycerol ⇌ CMP + Diisohexadecanoylphosphatidylglycerophosphate in the cytosol_0. isohexadecanoyl-CDPdiacylglycerol:sn-glycerol-3-phosphate 3-phosphatidyltransferase (EC 2.7.8.5), encoded by fig|6666666.1103130.peg.4482.
- H2O + 2-hexadec-9-enoyl-sn-glycerol 3-phosphate ⇌ 2 H+ + Glycerol-3-phosphate + hexadecenoate in the cytosol_0. Lysophospholipase L2 (2-acylglycerophosphotidate, n-C16:1) (EC 3.1.1.5), encoded by fig|6666666.1103130.peg.1139.
- Glycerol-3-phosphate + Menaquinone 8 → Glycerone-phosphate + Menaquinol 8 in the cytosol_0. glycerol-3-phosphate dehydrogenase (menaquinone-8) (EC 1.1.99.5), encoded by fig|6666666.1103130.peg.1666.
- Fumarate + Menaquinol 8 ⇌ Succinate + Menaquinone 8 in the cytosol_0. fumarate reductase (EC 1.3.99.1), encoded by fig|6666666.1103130.peg.1031 or (fig|6666666.1103130.peg.2320 and unknown gene and fig|6666666.1103130.peg.1033 and unknown genes and fig|6666666.1103130.peg.1032) or (fig|6666666.1103130.peg.1031 and fig|6666666.1103130.peg.1030).
- Fumarate + 2-Demethylmenaquinol 8 ⇌ Succinate + 2-Demethylmenaquinone 8 in the cytosol_0. fumarate reductase (EC 1.3.99.1), encoded by fig|6666666.1103130.peg.1031 or (fig|6666666.1103130.peg.2320 and unknown gene and fig|6666666.1103130.peg.1033 and unknown genes and fig|6666666.1103130.peg.1032) or (fig|6666666.1103130.peg.1031 and fig|6666666.1103130.peg.1030).
- Glycolate + 2-Demethylmenaquinone 8 → Glyoxalate + 2-Demethylmenaquinol 8 in the cytosol_0. Glycolate oxidase, encoded by fig|6666666.1103130.peg.841 and fig|6666666.1103130.peg.843 and fig|6666666.1103130.peg.842.
- H2O + NAD + Glyoxalate ⇌ NADH + 2 H+ + Oxalate in the cytosol_0. aldehyde dehydrogenase (glyoxylate, NAD), encoded by fig|6666666.1103130.peg.1801 or fig|6666666.1103130.peg.3583 or fig|6666666.1103130.peg.2115 or fig|6666666.1103130.peg.3430 or fig|6666666.1103130.peg.2037 or fig|6666666.1103130.peg.3445 or fig|6666666.1103130.peg.4295 or fig|6666666.1103130.peg.471.
- Glycolate + Ubiquinone-8 ⇌ Glyoxalate + Ubiquinol-8 in the cytosol_0. Glycolate oxidase, encoded by fig|6666666.1103130.peg.842 and fig|6666666.1103130.peg.843 and fig|6666666.1103130.peg.841.
- 2-Demethylmenaquinone 8 + S-Adenosyl-L-methionine → H+ + S-Adenosyl-homocysteine + Menaquinone 8 in the cytosol_0. S-adenosylmethione:2-demethylmenaquinone methyltransferase, encoded by unknown gene.
- S-Adenosyl-L-methionine + 2-(3-Carboxy-3-aminopropyl)-L-histidine ⇌ S-Adenosyl-homocysteine + H+ + 2-[3-Carboxy-3-(methylammonio)propyl]-L-histidine in the cytosol_0. S Adenosyl L methionine 2 3 carboxy 3 aminopropyl L histidine methyltransferase (EC 2.1.1.98), encoded by fig|6666666.1103130.peg.1580 or fig|6666666.1103130.peg.1577.
- S-Adenosyl-L-methionine + Calmodulin L-lysine ⇌ S-Adenosyl-homocysteine + H+ + Calmodulin N6-methyl-L-lysine in the cytosol_0. S-Adenosyl-L-methionine:calmodulin-L-lysine N6-methyltransferase (EC 2.1.1.60), encoded by fig|6666666.1103130.peg.1343.
- S-Adenosyl-L-methionine + trans-Aconitate ⇌ S-Adenosyl-homocysteine + (E)-3-(Methoxycarbonyl)pent-2-enedioate in the cytosol_0. S adenosyl L methionine E prop 1 ene 1 2 3 tricarboxylate 2 O methyltransferase (EC 2.1.1.144), encoded by fig|6666666.1103130.peg.895.
- H+ + S-Adenosyl-homocysteine + Menaquinone 7 → S-Adenosyl-L-methionine + 2dmmq7 in the cytosol_0. S-adenosylmethione:2-demthylmenaquinone methyltransferase (menaquinone 7), encoded by unknown gene.
- S-Adenosyl-L-methionine + S + Dethiobiotin → L-Methionine + H+ + BIOT + 5'-Deoxyadenosine in the cytosol_0. Biotin synthase (EC 2.8.1.6), encoded by fig|6666666.1103130.peg.2216.
- ATP + BIOT + Apo-[propionyl-CoA-carboxylase (ATP-hydrolysing)] ⇌ PPi + AMP + H+ + Holo-[propionyl-CoA-carboxylase (ATP-hydrolysing)] in the cytosol_0. Biotin:apo-[propionyl-CoA:carbon-dioxide ligase (ADP-forming)] (EC 6.3.4.10), encoded by fig|6666666.1103130.peg.3771.
- NADH + H+ + d-biotin d-sulfoxide ⇌ H2O + NAD + BIOT in the cytosol_0. Biotin sulfoxide reductase, encoded by fig|6666666.1103130.peg.3933.
- CO2 + NADH + PPi + 2dmmq7 + H+ → all-trans-Heptaprenyl diphosphate + NAD + 1-4-Dihydroxy-2-naphthoate in the cytosol_0. 1 4 dihydroxy 2 naphthoate octaprenyltransferase, encoded by unknown gene.
- Isopentenyldiphosphate + all-trans-Heptaprenyl diphosphate → PPi + H+ + Farnesylfarnesylgeraniol in the cytosol_0. rxn12008 (EC 2.5.1.-), encoded by fig|6666666.1103130.peg.3538.
- L-Lactate + Menaquinone 8 → Pyruvate + Menaquinol 8 in the cytosol_0. L-Lactate dehydrogenase (menaquinone) (EC 1.1.2.3), encoded by fig|6666666.1103130.peg.1483.
- TPP + ALCTT ⇌ Pyruvate + 2-Hydroxyethyl-ThPP in the cytosol_0. 2-Acetolactate pyruvate-lyase (carboxylating) (EC 2.2.1.6), encoded by fig|6666666.1103130.peg.1713 and fig|6666666.1103130.peg.1712.
- 2-Oxobutyrate + 2-Hydroxyethyl-ThPP ⇌ TPP + 2-Aceto-2-hydroxybutanoate in the cytosol_0. (S)-2-Aceto-2-hydroxybutanoate pyruvate-lyase (carboxylating) (EC 2.2.1.6), encoded by fig|6666666.1103130.peg.1712 and fig|6666666.1103130.peg.1713.
- Glycolate + Menaquinone 8 → Glyoxalate + Menaquinol 8 in the cytosol_0. Glycolate oxidase, encoded by fig|6666666.1103130.peg.842 and fig|6666666.1103130.peg.843 and fig|6666666.1103130.peg.841.
- Glycerol-3-phosphate + CDP-1,2-dioctadecanoylglycerol ⇌ CMP + Phosphatidylglycerophosphate dioctadecanoyl in the cytosol_0. Phosphatidylglycerol synthase (n-C18:0) (EC 2.7.8.5), encoded by fig|6666666.1103130.peg.4482.
- H2O + 2-hexadecanoyl-sn-glycerol 3-phosphate ⇌ 2 H+ + Glycerol-3-phosphate + Palmitate in the cytosol_0. Lysophospholipase L2 (2-acylglycerophosphotidate, n-C16:0) (EC 3.1.1.5), encoded by fig|6666666.1103130.peg.1139.
- Glycerol-3-phosphate + CDP-1,2-ditetradec-7-enoylglycerol ⇌ CMP + Phosphatidylglycerophosphate ditetradec-7-enoyl in the cytosol_0. Phosphatidylglycerol synthase (n-C14:1) (EC 2.7.8.5), encoded by fig|6666666.1103130.peg.4482.
- H2O + 2-tetradecanoyl-sn-glycerol 3-phosphate ⇌ 2 H+ + Glycerol-3-phosphate + Myristic acid in the cytosol_0. Lysophospholipase L2 (2-acylglycerophosphotidate, n-C14:0) (EC 3.1.1.5), encoded by fig|6666666.1103130.peg.1139.
- Glycerol-3-phosphate + CDP-1,2-ditetradecanoylglycerol ⇌ CMP + Phosphatidylglycerophosphate ditetradecanoyl in the cytosol_0. Phosphatidylglycerol synthase (n-C14:0) (EC 2.7.8.5), encoded by fig|6666666.1103130.peg.4482.
- Glycerol-3-phosphate + CDP-1,2-diisoheptadecanoylglycerol ⇌ CMP + Diisoheptadecanoylphosphatidylglycerophosphate in the cytosol_0. isoheptadecanoyl-CDPdiacylglycerol:sn-glycerol-3-phosphate 3-phosphatidyltransferase (EC 2.7.8.5), encoded by fig|6666666.1103130.peg.4482.
- H2O + Diisoheptadecanoylphosphatidylglycerophosphate → Diisoheptadecanoylphosphatidylglycerol + H+ + Phosphate in the cytosol_0. isoheptadecanoyl-Phosphatidylglycerophosphate phosphohydrolase (EC 3.1.3.27), encoded by unknown gene.
- 2 Diisoheptadecanoylphosphatidylglycerol → Glycerol + Isoheptadecanoylcardiolipin (B. subtilis) in the cytosol_0. isoheptadecanoyl-cardiolipin synthase, encoded by unknown gene.
- H2O + 1-hexadec-9-enoyl-sn-glycerol 3-phosphate ⇌ 2 H+ + Glycerol-3-phosphate + hexadecenoate in the cytosol_0. Lysophospholipase L1 (2-acylglycerophosphotidate, n-C16:1) (periplasm) (EC 3.1.1.5), encoded by fig|6666666.1103130.peg.1139.
- Glycerol-3-phosphate + CDP-1,2-diisotetradecanoylglycerol ⇌ CMP + Diisotetradecanoylphosphatidylglycerophosphate in the cytosol_0. isotetradecanoyl-CDPdiacylglycerol:sn-glycerol-3-phosphate 3-phosphatidyltransferase (EC 2.7.8.5), encoded by fig|6666666.1103130.peg.4482.
- H2O + 1-tetradecanoyl-sn-glycerol 3-phosphate ⇌ H+ + Glycerol-3-phosphate + Myristic acid in the cytosol_0. Lysophospholipase L1 (2-acylglycerophosphotidate, n-C14:0) (periplasm) (EC 3.1.1.5), encoded by fig|6666666.1103130.peg.1139.
- Glycerol-3-phosphate + CDP-1,2-didodecanoylglycerol ⇌ CMP + Phosphatidylglycerophosphate didodecanoyl in the cytosol_0. Phosphatidylglycerol synthase (n-C12:0) (EC 2.7.8.5), encoded by fig|6666666.1103130.peg.4482.
- Glycerol-3-phosphate + CDP-1,2-dihexadec-9-enoylglycerol ⇌ CMP + Phosphatidylglycerophosphate dihexadec-9-enoyl in the cytosol_0. Phosphatidylglycerol synthase (n-C16:1) (EC 2.7.8.5), encoded by fig|6666666.1103130.peg.4482.
- fa11coa + Glycerol-3-phosphate → 1-isoheptadecanoyl-sn-glycerol 3-phosphate + CoA in the cytosol_0. isoheptadecanoyl-glycerol-3-phosphate O-acyltransferase (EC 2.3.1.15), encoded by unknown gene.
- fa11coa + 1-isoheptadecanoyl-sn-glycerol 3-phosphate → H+ + 1,2-diisoheptadecanoyl-sn-glycerol 3-phosphate + CoA in the cytosol_0. isoheptadecanoyl-1-acylglycerol-3-phosphate O-acyltransferase (EC 2.3.1.51), encoded by unknown gene.
- CTP + 1,2-diisoheptadecanoyl-sn-glycerol 3-phosphate ⇌ PPi + H+ + CDP-1,2-diisoheptadecanoylglycerol in the cytosol_0. isoheptadecanoyl-phosphatidate cytidylyltransferase (EC 2.7.7.41), encoded by fig|6666666.1103130.peg.3236.
- L-Serine + CDP-1,2-diisoheptadecanoylglycerol → CMP + 2 H+ + Diisoheptadecanoylphosphatidylserine in the cytosol_0. isoheptadecanoyl-CDPdiacylglycerol-serine O-phosphatidyltransferase (EC 2.7.8.8), encoded by fig|6666666.1103130.peg.3580.
- 2 H+ + Diisoheptadecanoylphosphatidylserine ⇌ CO2 + Diisoheptadecanoylphosphatidylethanolamine in the cytosol_0. isoheptadecanoyl-phosphatidylserine decarboxylase (EC 4.1.1.65), encoded by fig|6666666.1103130.peg.3581.
- H2O + 2-Acyl-sn-glycero-3-phosphoethanolamine tetradecanoyl ⇌ H+ + Glycerophosphoethanolamine + Myristic acid in the cytosol_0. Lysophospholipase L2 (2-acylglycerophosphoethanolamine, n-C14:0) (EC 3.1.1.5), encoded by fig|6666666.1103130.peg.1139.
- H2O + 1-Acyl-sn-glycero-3-phosphoethanolamine hexadec-9-enoyl ⇌ H+ + Glycerophosphoethanolamine + hexadecenoate in the cytosol_0. Lysophospholipase L1 (2-acylglycerophosphoethanolamine, n-C16:1) (periplasm) (EC 3.1.1.5), encoded by fig|6666666.1103130.peg.1139.
- H2O + 2-Acyl-sn-glycero-3-phosphoethanolamine dodecanoyl ⇌ H+ + Glycerophosphoethanolamine + ddca in the cytosol_0. Lysophospholipase L2 (2-acylglycerophosphoethanolamine, n-C12:0) (EC 3.1.1.5), encoded by fig|6666666.1103130.peg.1139.
- H2O + L-2-Lysophosphatidylethanolamine ⇌ H+ + Glycerophosphoethanolamine + octadecenoate in the cytosol_0. Lysophospholipase L1 (2-acylglycerophosphoethanolamine, n-C18:1) (periplasm) (EC 3.1.1.5), encoded by fig|6666666.1103130.peg.1139.
- H2O + 2-Acyl-sn-glycero-3-phosphoethanolamine (n-C16:0) ⇌ H+ + Palmitate + Glycerophosphoethanolamine in the cytosol_0. Lysophospholipase L2 (2-acylglycerophosphoethanolamine, n-C16:0) (EC 3.1.1.5), encoded by fig|6666666.1103130.peg.1139.
- H2O + 1-Acyl-sn-glycero-3-phosphoglycerol hexadecanoyl ⇌ H+ + Palmitate + Glycerophosphoglycerol in the cytosol_0. Lysophospholipase L1 (2-acylglycerophosphoglycerol, n-C16:0) (periplasm) (EC 3.1.1.5), encoded by fig|6666666.1103130.peg.1139.
- H2O + 2-Acyl-sn-glycero-3-phosphoglycerol hexadecanoyl ⇌ H+ + Palmitate + Glycerophosphoglycerol in the cytosol_0. Lysophospholipase L2 (2-acylglycerophosphoglycerol, n-C16:0) (EC 3.1.1.5), encoded by fig|6666666.1103130.peg.1139.
- H2O + 1-Acyl-sn-glycero-3-phosphoethanolamine hexadecanoyl ⇌ H+ + Palmitate + Glycerophosphoethanolamine in the cytosol_0. Lysophospholipase L1 (2-acylglycerophosphoethanolamine, n-C16:0) (periplasm) (EC 3.1.1.5), encoded by fig|6666666.1103130.peg.1139.
- H2O + 2-Acyl-sn-glycero-3-phosphoethanolamine octadec-11-enoyl ⇌ H+ + Glycerophosphoethanolamine + octadecenoate in the cytosol_0. Lysophospholipase L2 (2-acylglycerophosphoethanolamine, n-C18:1) (EC 3.1.1.5), encoded by fig|6666666.1103130.peg.1139.
- H2O + 2-Acyl-sn-glycero-3-phosphoethanolamine (n-C18:0) ⇌ H+ + Glycerophosphoethanolamine + ocdca in the cytosol_0. Lysophospholipase L2 (2-acylglycerophosphoethanolamine, n-C18:0) (EC 3.1.1.5), encoded by fig|6666666.1103130.peg.1139.
- H2O + 1-Acyl-sn-glycero-3-phosphoethanolamine tetradecanoyl ⇌ H+ + Glycerophosphoethanolamine + Myristic acid in the cytosol_0. Lysophospholipase L1 (2-acylglycerophosphoethanolamine, n-C14:0) (periplasm) (EC 3.1.1.5), encoded by fig|6666666.1103130.peg.1139.
- H2O + 1-Acyl-sn-glycero-3-phosphoethanolamine dodecanoyl ⇌ H+ + Glycerophosphoethanolamine + ddca in the cytosol_0. Lysophospholipase L1 (2-acylglycerophosphoethanolamine, n-C12:0) (periplasm) (EC 3.1.1.5), encoded by fig|6666666.1103130.peg.1139.
- H2O + 1-Acyl-sn-glycero-3-phosphoethanolamine tetradec-7-enoyl ⇌ H+ + Glycerophosphoethanolamine + tetradecenoate in the cytosol_0. Lysophospholipase L1 (2-acylglycerophosphoethanolamine, n-C14:1) (periplasm) (EC 3.1.1.5), encoded by fig|6666666.1103130.peg.1139.
- H2O + 2-Acyl-sn-glycero-3-phosphoethanolamine hexadec-9-enoyl ⇌ H+ + Glycerophosphoethanolamine + hexadecenoate in the cytosol_0. Lysophospholipase L2 (2-acylglycerophosphoethanolamine, n-C16:1) (EC 3.1.1.5), encoded by fig|6666666.1103130.peg.1139.
- H2O + 1-Acyl-sn-glycero-3-phosphoglycerol hexadec-9-enoyl ⇌ H+ + Glycerophosphoglycerol + hexadecenoate in the cytosol_0. Lysophospholipase L1 (2-acylglycerophosphoglycerol, n-C16:1) (periplasm) (EC 3.1.1.5), encoded by fig|6666666.1103130.peg.1139.
- H2O + 2-Acyl-sn-glycero-3-phosphoglycerol dodecanoyl ⇌ H+ + ddca + Glycerophosphoglycerol in the cytosol_0. Lysophospholipase L2 (2-acylglycerophosphoglycerol, n-C12:0) (EC 3.1.1.5), encoded by fig|6666666.1103130.peg.1139.